Galactose metabolism in Ligilactobacillus salivarius
Subsystem of Lactobacillus salivarius strain NCIMB8817 (Tjmoutinho/Lactobacillus), a genome-scale metabolic model of Ligilactobacillus salivarius. It holds 13 reactions and 16 genes.
The model file names no subsystems; reactions are grouped by the subsystem or pathway that their identifiers have in BiGG, VMH, KEGG or MetaCyc, so a group may be only a fragment of its pathway.

1. UDPglucose 4-epimerase (rxn00214_c), EC 5.1.3.2
   UDP-glucose <-> UDP-galactose  (cytosol)
   Genes: 1624__SBML_DOTISBML_DOT__peg_._1480 or 1624__SBML_DOTISBML_DOT__peg_._252 or 1624__SBML_DOTISBML_DOT__peg_._910

2. UDP-D-galactopyranose furanomutase (rxn00358_c), EC 5.4.99.9
   UDP-galactose <-> UDP-D-galacto-1,4-furanose  (cytosol)
   Genes: 1624__SBML_DOTISBML_DOT__peg_._296

3. UTP:alpha-D-galactose-1-phosphate uridylyltransferase (rxn00355_c), EC 2.7.7.10
   UTP + D-Galactose 1-phosphate <-> PPi + UDP-galactose  (cytosol)
   Genes: 1624__SBML_DOTISBML_DOT__peg_._1547 or 1624__SBML_DOTISBML_DOT__peg_._911

4. Galactitol-1-phosphate:NAD oxidoreductase (rxn03856_c), EC 1.1.1.-, 1.1.1.251
   NAD + Galactitol 1-phosphate <-> NADH + H+ + D-Tagatose 6-phosphate  (cytosol)
   Genes: (1624__SBML_DOTISBML_DOT__peg_._636 or 1624__SBML_DOTISBML_DOT__peg_._637) or (1624__SBML_DOTISBML_DOT__peg_._636 or 1624__SBML_DOTISBML_DOT__peg_._637)

5. UTP:D-Tagatose 6-phosphate 1-phosphotransferase (rxn02316_c), EC 2.7.1.11
   UTP + D-Tagatose 6-phosphate <-> UDP + H+ + D-Tagatose 1,6-biphosphate  (cytosol)
   Genes: 1624__SBML_DOTISBML_DOT__peg_._1098 or 1624__SBML_DOTISBML_DOT__peg_._397

6. CTP:D-Tagatose 6-phosphate 1-phosphotransferase (rxn02315_c), EC 2.7.1.11
   CTP + D-Tagatose 6-phosphate <-> H+ + CDP + D-Tagatose 1,6-biphosphate  (cytosol)
   Genes: 1624__SBML_DOTISBML_DOT__peg_._1098 or 1624__SBML_DOTISBML_DOT__peg_._397

7. ATP:D-tagatose-6-phosphate 1-phosphotransferase (rxn02314_c), EC 2.7.1.11, 2.7.1.144, 2.7.1.56
   ATP + D-Tagatose 6-phosphate <-> ADP + H+ + D-Tagatose 1,6-biphosphate  (cytosol)
   Genes: 1624__SBML_DOTISBML_DOT__peg_._762 or 1624__SBML_DOTISBML_DOT__peg_._1386 or (1624__SBML_DOTISBML_DOT__peg_._1098 or 1624__SBML_DOTISBML_DOT__peg_._397) or 1624__SBML_DOTISBML_DOT__peg_._909

8. ITP:D-Tagatose 6-phosphate 1-phosphotransferase (rxn02317_c), EC 2.7.1.11
   ITP + D-Tagatose 6-phosphate <-> H+ + IDP + D-Tagatose 1,6-biphosphate  (cytosol)
   Genes: 1624__SBML_DOTISBML_DOT__peg_._1098 or 1624__SBML_DOTISBML_DOT__peg_._397

9. a-galactosidase (stachyose) (rxn02596_c), EC 3.2.1.22
   H2O + Stachyose -> Galactose + Melitose  (cytosol)
   Genes: 1624__SBML_DOTISBML_DOT__peg_._1522 or 1624__SBML_DOTISBML_DOT__peg_._1523 or 1624__SBML_DOTISBML_DOT__peg_._912

10. melibiose galactohydrolase (rxn00817_c), EC 3.2.1.22
   H2O + Melibiose <-> D-Glucose + Galactose  (cytosol)
   Genes: 1624__SBML_DOTISBML_DOT__peg_._1522 or 1624__SBML_DOTISBML_DOT__peg_._1523 or 1624__SBML_DOTISBML_DOT__peg_._912

11. ATP:D-galactose 1-phosphotransferase (rxn00808_c), EC 2.7.1.6
   ATP + Galactose <-> ADP + H+ + D-Galactose 1-phosphate  (cytosol)
   Genes: 1624__SBML_DOTISBML_DOT__peg_._909

12. Raffinose galactohydrolase (rxn00818_c), EC 3.2.1.22
   H2O + Melitose -> Sucrose + Galactose  (cytosol)
   Genes: 1624__SBML_DOTISBML_DOT__peg_._1522 or 1624__SBML_DOTISBML_DOT__peg_._1523 or 1624__SBML_DOTISBML_DOT__peg_._912

13. rxn03838 (rxn03838_c), EC 3.2.1.22
   H2O + Manninotriose -> Galactose + Melibiose  (cytosol)
   Genes: 1624__SBML_DOTISBML_DOT__peg_._1522 or 1624__SBML_DOTISBML_DOT__peg_._1523 or 1624__SBML_DOTISBML_DOT__peg_._912